A KEGG organism pathway
Organism: Klebsiella pneumoniae 34618 (Prokaryotes > Bacteria > Enterobacteria > Klebsiella) (part 8 of 11)
Genes are placed on KEGG's reference pathway by orthology. The organism may not use every step.

Further reactions
  Sulfoacetaldehyde <=> 2-Hydroxyethanesulfonate. Sulfoacetaldehyde + NADPH + H+ <=> 2-Hydroxyethanesulfonate + NADP+ (R02600, EC 1.1.1.313). Catalysed by sulfoacetaldehyde reductase: LI86_19240.
  Pyruvate <=> (R)-Lactate. (R)-Lactate + Quinone <=> Pyruvate + Hydroquinone (R11591, EC 1.1.5.12). Catalysed by D-lactate dehydrogenase (quinone): LI86_08245.
  Mercaptopyruvate <=> L-Cysteine. L-Cysteine + 2-Oxoglutarate <=> Mercaptopyruvate + Glutamate (R00896, EC 2.6.1.1). Catalysed by aspartate aminotransferase: LI86_17260.
  Methylglyoxal <=> Hydroxyacetone. Methylglyoxal + NADPH + H+ <=> Hydroxyacetone + NADP+ (R02528, EC 1.1.1.-). Catalysed by NADP-dependent alcohol dehydrogenase: LI86_03630.
  Methylglyoxal <=> Hydroxyacetone. Methylglyoxal + NADH + H+ <=> Hydroxyacetone + NAD+ (R10718, EC 1.1.1.-). Catalysed by methylglyoxal reductase: LI86_16035.
  Phosphoenolpyruvate <=> Pyruvate. Nucleoside triphosphate + Pyruvate <=> NDP + Phosphoenolpyruvate (R02320, EC 2.7.1.40). Catalysed by pyruvate kinase: LI86_09410, LI86_10705.
  Oxaloacetate <=> L-Aspartate. L-Aspartate + H2O + Oxygen <=> Oxaloacetate + Ammonia + Hydrogen peroxide (R00357, EC 1.4.3.16). Catalysed by L-aspartate oxidase: LI86_06540.
  Oxaloacetate <=> Pyruvate. Oxaloacetate + 2 Sodium cation <=> Pyruvate + CO2 + 2 Sodium cation (R12212, EC 7.2.4.2). Catalysed by oxaloacetate decarboxylase (Na+ extruding) subunit alpha: LI86_22615; oxaloacetate decarboxylase (Na+ extruding) subunit gamma: LI86_22610; carboxybiotin decarboxylase: LI86_22620.
  L-Threonine <=> L-Threonine O-3-phosphate. L-Threonine + ATP <=> L-Threonine O-3-phosphate + ADP (R06531, EC 2.7.1.177). Catalysed by L-threonine kinase: LI86_05020.
  L-Threonine O-3-phosphate <=> D-1-Aminopropan-2-ol O-phosphate. L-Threonine O-3-phosphate <=> D-1-Aminopropan-2-ol O-phosphate + CO2 (R06530, EC 4.1.1.81). Catalysed by threonine-phosphate decarboxylase: LI86_05015.
  2-Oxoglutarate <=> Succinyl-CoA. 2-Oxoglutarate + CoA + NAD+ <=> Succinyl-CoA + CO2 + NADH + H+ (R08549, EC 1.2.1.105). Catalysed by 2-oxoglutarate dehydrogenase E1 component: LI86_18410; dihydrolipoyl dehydrogenase: LI86_21335, LI86_22130; 2-oxoglutarate dehydrogenase E2 component (dihydrolipoamide succinyltransferase): LI86_18405.
  D-Glutamate <=> D-Glutamine. D-Glutamine + H2O <=> D-Glutamate + Ammonia (R01579, EC 3.5.1.2). Catalysed by glutaminase: LI86_13330.
  L-Glutamine <=> D-Glutamine (R00579, EC 5.1.1.10). Catalysed by amino-acid racemase: LI86_04855.
  Succinate semialdehyde <=> 2,4-Dihydroxyhept-2-enedioate. Succinate semialdehyde + Pyruvate <=> 2,4-Dihydroxyhept-2-enedioate (R01647, EC 4.1.2.52). Catalysed by 4-hydroxy-2-oxoheptanedioate aldolase: LI86_23195.
  2-Hydroxy-2,4-pentadienoate <=> 2-Hydroxy-6-oxonona-2,4-diene-1,9-dioate. 2-Hydroxy-2,4-pentadienoate + Succinate <=> 2-Hydroxy-6-oxonona-2,4-diene-1,9-dioate + H2O (R02603, EC 3.7.1.14). Catalysed by 2-hydroxy-6-oxonona-2,4-dienedioate hydrolase: LI86_10780.
  2-Methylprop-2-enoyl-CoA <=> (S)-3-Hydroxyisobutyryl-CoA. 2-Methylprop-2-enoyl-CoA + H2O <=> (S)-3-Hydroxyisobutyryl-CoA (R04224, EC 4.2.1.17). Catalysed by enoyl-CoA hydratase: LI86_14255; 3-hydroxyacyl-CoA dehydrogenase / enoyl-CoA hydratase / 3-hydroxybutyryl-CoA epimerase: fadJ; 3-hydroxyacyl-CoA dehydrogenase / enoyl-CoA hydratase / 3-hydroxybutyryl-CoA epimerase / enoyl-CoA isomerase: fadB.
  (S)-3-Hydroxyisobutyrate <=> (S)-Methylmalonate semialdehyde. (S)-3-Hydroxyisobutyrate + NAD+ <=> (S)-Methylmalonate semialdehyde + NADH + H+ (R05066, EC 1.1.1.31). Catalysed by 3-hydroxyisobutyrate dehydrogenase: LI86_13045.
  (S)-Methylmalonate semialdehyde <=> Propanoyl-CoA. (S)-Methylmalonate semialdehyde + CoA + NAD+ <=> Propanoyl-CoA + CO2 + NADH + H+ (R00935, EC 1.2.1.27). Catalysed by malonate-semialdehyde dehydrogenase (acetylating) / methylmalonate-semialdehyde dehydrogenase: LI86_23755.
  (S)-Methylmalonate semialdehyde <=> L-3-Aminoisobutanoate. L-3-Aminoisobutanoate + 2-Oxoglutarate <=> (S)-Methylmalonate semialdehyde + L-Glutamate (R04188, EC 2.6.1.22). Catalysed by 4-aminobutyrate aminotransferase / (S)-3-amino-2-methylpropionate transaminase / 5-aminovalerate transaminase: LI86_21405.
  (9Z,12Z,15Z)-Octadecatrienoic acid <=> Phosphatidylcholine. Phosphatidylcholine + H2O <=> 1-Acyl-sn-glycero-3-phosphocholine + (9Z,12Z,15Z)-Octadecatrienoic acid (R07859, EC 3.1.1.4). Catalysed by phospholipase A1/A2: LI86_25685.
  (9Z,12Z,15Z)-Octadecatrienoic acid <=> Phosphatidylcholine. Phosphatidylcholine + H2O <=> 2-Acyl-sn-glycero-3-phosphocholine + (9Z,12Z,15Z)-Octadecatrienoic acid (R07860, EC 3.1.1.32). Catalysed by phospholipase A1/A2: LI86_25685.
  D-Phenylalanine <=> Phenylpyruvate. D-Phenylalanine + H2O + Quinone <=> Phenylpyruvate + Ammonia + Hydroquinone (R01374, EC 1.4.5.1). Catalysed by D-amino-acid dehydrogenase: LI86_09745, LI86_10485.
  Phenylacetic acid <=> Phenylacetaldehyde. Phenylacetaldehyde + NAD+ + H2O <=> Phenylacetic acid + NADH + H+ (R02536, EC 1.2.1.39). Catalysed by phenylacetaldehyde dehydrogenase: LI86_14305, LI86_19500.
  L-Phenylalanine <=> N-Acetyl-L-phenylalanine. Acetyl-CoA + L-Phenylalanine <=> CoA + N-Acetyl-L-phenylalanine (R00693, EC 2.3.1.53). Catalysed by L-phenylalanine/L-methionine N-acetyltransferase: LI86_01580.
  L-Phenylalanine <=> 2-Phenylacetamide. L-Phenylalanine + Oxygen <=> 2-Phenylacetamide + CO2 (R00698, EC 1.11.1.21). Catalysed by catalase-peroxidase: LI86_12305.
  4-Hydroxyphenylacetaldehyde <=> 4-Hydroxyphenylacetate. 4-Hydroxyphenylacetaldehyde + NAD+ + H2O <=> 4-Hydroxyphenylacetate + NADH + H+ (R02695, EC 1.2.1.39). Catalysed by phenylacetaldehyde dehydrogenase: LI86_14305, LI86_19500.
  4-Hydroxyphenylacetate <=> 3,4-Dihydroxyphenylacetate. 4-Hydroxyphenylacetate + Oxygen + NADH + H+ <=> 3,4-Dihydroxyphenylacetate + NAD+ + H2O (R02698, EC 1.14.14.9). Catalysed by 4-hydroxyphenylacetate 3-monooxygenase: LI86_23210; flavin reductase (NADH): hpaC.
  Mandelonitrile <=> Prunasin. Prunasin + H2O <=> Mandelonitrile + D-Glucose (R02558, EC 3.2.1.21). Catalysed by beta-glucosidase: LI86_08250.
  Prunasin <=> Amygdalin. Prunasin + D-Glucose <=> Amygdalin + H2O (R02985, EC 3.2.1.21). Catalysed by beta-glucosidase: LI86_08250.
  Quercetin <=> Isoquercitrin. Isoquercitrin + H2O <=> Quercetin + beta-D-Glucose (R13065, EC 3.2.1.21). Catalysed by beta-glucosidase: LI86_08250.
  4-Coumaryl alcohol <=> p-Hydroxyphenyl lignin (R04007, EC 1.11.1.21). Catalysed by catalase-peroxidase: LI86_12305.
  Coniferyl alcohol <=> Guaiacyl lignin (R02596, EC 1.11.1.21). Catalysed by catalase-peroxidase: LI86_12305.
  Sinapyl alcohol <=> Syringyl lignin (R03919, EC 1.11.1.21). Catalysed by catalase-peroxidase: LI86_12305.
  Itaconate <=> Itaconyl-CoA. ATP + Itaconate + CoA <=> ADP + Orthophosphate + Itaconyl-CoA (R02404, EC 6.2.1.5). Catalysed by succinyl-CoA synthetase alpha subunit: LI86_18395; succinyl-CoA synthetase beta subunit: sucC.
  Glycerone phosphate <=> Methylglyoxal. Glycerone phosphate <=> Methylglyoxal + Orthophosphate (R01016, EC 4.2.3.3). Catalysed by methylglyoxal synthase: mgsA (LI86_17090).
  2-Deoxy-5-keto-D-gluconic acid 6-phosphate <=> 2-Deoxy-5-keto-D-gluconic acid. 2-Deoxy-5-keto-D-gluconic acid + ATP <=> 2-Deoxy-5-keto-D-gluconic acid 6-phosphate + ADP (R05661, EC 2.7.1.92). Catalysed by 5-dehydro-2-deoxygluconokinase: LI86_23730.
  D-Ribulose 5-phosphate <=> D-Ribulose. ATP + D-Ribulose <=> ADP + D-Ribulose 5-phosphate (R01526, EC 2.7.1.16, 2.7.1.47). Catalysed by L-ribulokinase: LI86_22445; D-ribulokinase: LI86_08370.
  D-Ribulose <=> Ribitol. Ribitol + NAD+ <=> D-Ribulose + NADH + H+ (R01895, EC 1.1.1.56). Catalysed by ribitol 2-dehydrogenase: LI86_08375.
  GTP <=> GMP. GTP + H2O <=> GMP + Diphosphate (R00426, EC 3.6.1.9). Catalysed by nucleoside triphosphate diphosphatase: mazG.
  GTP <=> Guanosine 3'-diphosphate 5'-triphosphate. ATP + GTP <=> AMP + Guanosine 3'-diphosphate 5'-triphosphate (R00429, EC 2.7.6.5). Catalysed by GTP pyrophosphokinase: relA (LI86_05455); GTP diphosphokinase / guanosine-3',5'-bis(diphosphate) 3'-diphosphatase: LI86_00575.
  Guanosine 3'-diphosphate 5'-triphosphate <=> Guanosine 3',5'-bis(diphosphate). Guanosine 3'-diphosphate 5'-triphosphate + H2O <=> Guanosine 3',5'-bis(diphosphate) + Orthophosphate (R03409, EC 3.6.1.11, 3.6.1.40). Catalysed by exopolyphosphatase / guanosine-5'-triphosphate,3'-diphosphate pyrophosphatase: LI86_06895, LI86_25880.
  Guanosine 3',5'-bis(diphosphate) <=> GDP. Guanosine 3',5'-bis(diphosphate) + H2O <=> GDP + Diphosphate (R00336, EC 3.1.7.2). Catalysed by GTP diphosphokinase / guanosine-3',5'-bis(diphosphate) 3'-diphosphatase: LI86_00575.
  GDP <=> GTP. GTP + Pyruvate <=> GDP + Phosphoenolpyruvate (R00430, EC 2.7.1.40). Catalysed by pyruvate kinase: LI86_09410, LI86_10705.
  GTP <=> 3',5'-Cyclic GMP. GTP <=> 3',5'-Cyclic GMP + Diphosphate (R00434, EC 4.6.1.1). Catalysed by adenylate cyclase, class 1: cyaA (LI86_25745).
  GMP <=> Guanosine. ATP + Guanosine <=> ADP + GMP (R01228, EC 2.7.1.73). Catalysed by inosine kinase: LI86_20305.
  Guanine <=> GMP. GMP + Diphosphate <=> Guanine + 5-Phospho-alpha-D-ribose 1-diphosphate (R01229, EC 2.4.2.22, 2.4.2.8). Catalysed by hypoxanthine phosphoribosyltransferase: LI86_22040; xanthine phosphoribosyltransferase: LI86_21430.
  Xanthine <=> Xanthosine 5'-phosphate. Xanthosine 5'-phosphate + Diphosphate <=> Xanthine + 5-Phospho-alpha-D-ribose 1-diphosphate (R02142, EC 2.4.2.22, 2.4.2.8). Catalysed by hypoxanthine phosphoribosyltransferase: LI86_22040; xanthine phosphoribosyltransferase: LI86_21430.
  Xanthosine 5'-phosphate <=> Xanthosine. Xanthosine 5'-phosphate + H2O <=> Xanthosine + Orthophosphate (R02719, EC 3.1.3.5). Catalysed by 5'-nucleotidase: LI86_18610; 5'/3'-nucleotidase: surE; 5'-nucleotidase / UDP-sugar diphosphatase: ushA.
  Xanthosine <=> Xanthine. Xanthosine + Orthophosphate <=> Xanthine + alpha-D-Ribose 1-phosphate (R02297, EC 2.4.2.1). Catalysed by purine-nucleoside phosphorylase: deoD; purine/pyrimidine-nucleoside phosphorylase: LI86_20940.
  dGTP <=> dGMP. dGTP + H2O <=> dGMP + Diphosphate (R01855, EC 3.6.1.-). Catalysed by XTP/dITP diphosphohydrolase: LI86_04135.
  dGTP <=> Deoxyguanosine. dGTP + H2O <=> Deoxyguanosine + Triphosphate (R01856, EC 3.1.5.1). Catalysed by dGTPase: dgt (LI86_21810).
  Deoxyguanosine <=> dGMP. dGMP + H2O <=> Deoxyguanosine + Orthophosphate (R01968, EC 3.1.3.5, 3.1.3.89). Catalysed by 5'-nucleotidase: LI86_18610; 5'/3'-nucleotidase: surE; 5'-deoxynucleotidase: LI86_07665; 5'-nucleotidase / UDP-sugar diphosphatase: ushA.
  Deoxyguanosine <=> Guanine. Deoxyguanosine + Orthophosphate <=> Guanine + 2-Deoxy-D-ribose 1-phosphate (R01969, EC 2.4.2.1). Catalysed by purine-nucleoside phosphorylase: deoD.
  GTP <=> dGTP. GTP + Formate <=> dGTP + CO2 + H2O (R11633, EC 1.1.98.6). Catalysed by ribonucleoside-triphosphate reductase (formate): LI86_23915.
  Dihydrofolate <=> Folate. Dihydrofolate + NAD+ <=> Folate + NADH + H+ (R02235, EC 1.5.1.3). Catalysed by dihydrofolate reductase: folA; dihydrofolate reductase (trimethoprim resistance protein): LI86_26830.
  Folate <=> Tetrahydrofolate. Tetrahydrofolate + 2 NAD+ <=> Folate + 2 NADH + 2 H+ (R00937, EC 1.5.1.3). Catalysed by dihydrofolate reductase: folA; dihydrofolate reductase (trimethoprim resistance protein): LI86_26830.
  Tetrahydrofolate <=> 10-Formyltetrahydrofolate. 10-Formyltetrahydrofolate + H2O <=> Formate + Tetrahydrofolate (R00944, EC 3.5.1.10). Catalysed by formyltetrahydrofolate deformylase: LI86_10295.
  Folinic acid <=> 5,10-Methenyltetrahydrofolate. ATP + Folinic acid + H+ <=> ADP + Orthophosphate + 5,10-Methenyltetrahydrofolate (R02301, EC 6.3.3.2). Catalysed by 5-formyltetrahydrofolate cyclo-ligase: LI86_04370.
  Tetrahydrofolate <=> 10-Formyltetrahydrofolate. L-Methionyl-tRNA + 10-Formyltetrahydrofolate <=> Tetrahydrofolate + N-Formylmethionyl-tRNA (R03940, EC 2.1.2.9). Catalysed by methionyl-tRNA formyltransferase: fmt (LI86_02195).
  Tetrahydrofolate <=> 5,10-Methenyltetrahydrofolate. 5'-Phosphoribosylglycinamide + 5,10-Methenyltetrahydrofolate + H2O <=> 5'-Phosphoribosyl-N-formylglycinamide + Tetrahydrofolate (R04326, EC 2.1.2.2). Catalysed by phosphoribosylglycinamide formyltransferase 1: purN.
  Folate <=> Tetrahydrofolate. Tetrahydrofolate + 2 NADP+ <=> Folate + 2 NADPH + 2 H+ (R00940, EC 1.5.1.3). Catalysed by dihydrofolate reductase: folA; dihydrofolate reductase (trimethoprim resistance protein): LI86_26830.
  Dihydrofolate <=> Folate. Dihydrofolate + NADP+ <=> Folate + NADPH + H+ (R02236, EC 1.5.1.3). Catalysed by dihydrofolate reductase: folA; dihydrofolate reductase (trimethoprim resistance protein): LI86_26830.
  Thiosulfate <=> Sulfite. Thiosulfate + Cyanide ion <=> Sulfite + Thiocyanate (R01931, EC 2.8.1.1). Catalysed by thiosulfate/3-mercaptopyruvate sulfurtransferase: sseA; thiosulfate sulfurtransferase: glpE (LI86_01665).
  P1,P4-Bis(5'-adenosyl)tetraphosphate <=> ADP. P1,P4-Bis(5'-adenosyl)tetraphosphate + H2O <=> 2 ADP (R00125, EC 3.6.1.41). Catalysed by bis(5'-nucleosyl)-tetraphosphatase (symmetrical): apaH (LI86_22530).
  AMP <=> Adenine. AMP + H2O <=> Adenine + D-Ribose 5-phosphate (R00182, EC 3.2.2.4). Catalysed by AMP nucleosidase: LI86_09005; pyrimidine/purine-5'-nucleotide nucleosidase: LI86_05395.
  Adenosine <=> Adenine. Adenosine + Orthophosphate <=> Adenine + alpha-D-Ribose 1-phosphate (R01561, EC 2.4.2.1). Catalysed by purine-nucleoside phosphorylase: deoD; purine-nucleoside/S-methyl-5'-thioadenosine phosphorylase / adenosine deaminase: LI86_06450, LI86_10805; purine/pyrimidine-nucleoside phosphorylase: LI86_20940.
  AMP <=> Adenine. AMP + Diphosphate <=> Adenine + 5-Phospho-alpha-D-ribose 1-diphosphate (R00190, EC 2.4.2.7). Catalysed by adenine phosphoribosyltransferase: LI86_20340.
  ATP <=> AMP. ATP + H2O <=> AMP + Diphosphate (R00087, EC 3.6.1.9). Catalysed by nucleoside triphosphate diphosphatase: mazG.
  ATP <=> 3',5'-Cyclic AMP. ATP <=> 3',5'-Cyclic AMP + Diphosphate (R00089, EC 4.6.1.1). Catalysed by adenylate cyclase, class 1: cyaA.
  3',5'-Cyclic AMP <=> AMP. 3',5'-Cyclic AMP + H2O <=> AMP (R00191, EC 3.1.4.53). Catalysed by 3',5'-cyclic-AMP phosphodiesterase: LI86_03555, LI86_23690.
  dATP <=> dADP. dATP + Pyruvate <=> dADP + Phosphoenolpyruvate (R01138, EC 2.7.1.40). Catalysed by pyruvate kinase: LI86_09410, LI86_10705.
  dADP <=> dAMP. ATP + dAMP <=> ADP + dADP (R01547, EC 2.7.4.3). Catalysed by adenylate kinase: adk.
  dAMP <=> Deoxyadenosine. dAMP + H2O <=> Deoxyadenosine + Orthophosphate (R02088, EC 3.1.3.5, 3.1.3.89). Catalysed by 5'-nucleotidase: LI86_18610; 5'/3'-nucleotidase: surE; 5'-deoxynucleotidase: LI86_07665; 5'-nucleotidase / UDP-sugar diphosphatase: ushA.
  Deoxyadenosine <=> Deoxyinosine. Deoxyadenosine + H2O <=> Deoxyinosine + Ammonia (R02556, EC 3.5.4.4). Catalysed by adenosine deaminase: LI86_11580.
  Deoxyadenosine <=> Adenine. Deoxyadenosine + Orthophosphate <=> Adenine + 2-Deoxy-D-ribose 1-phosphate (R02557, EC 2.4.2.1). Catalysed by purine-nucleoside phosphorylase: deoD.
  ATP <=> dATP. ATP + Formate <=> dATP + CO2 + H2O (R11634, EC 1.1.98.6). Catalysed by ribonucleoside-triphosphate reductase (formate): LI86_23915.
  Methanesulfonic acid <=> Sulfite. Methanesulfonic acid + Reduced FMN + Oxygen <=> FMN + Sulfite + H2O + Formaldehyde (R10206, EC 1.14.14.34, 1.14.14.5). Catalysed by FMN reductase: LI86_17185; alkanesulfonate monooxygenase: LI86_05340, LI86_10825, LI86_17195.
  Dimethyl sulfide <=> Dimethyl sulfoxide. Dimethyl sulfide + Menaquinone + H2O <=> Dimethyl sulfoxide + Menaquinol (R09501, EC 1.8.5.3). Catalysed by anaerobic dimethyl sulfoxide reductase subunit A: LI86_17410; anaerobic dimethyl sulfoxide reductase subunit B: LI86_13695, LI86_17405; anaerobic dimethyl sulfoxide reductase subunit C: LI86_17400.
  L-Methionine <=> L-Methionine S-oxide. L-Methionine + Thioredoxin disulfide + H2O <=> L-Methionine S-oxide + Thioredoxin (R02025, EC 1.8.4.14). Catalysed by L-methionine (R)-S-oxide reductase: LI86_09525.
  Cob(I)yrinate a,c diamide <=> Adenosyl cobyrinate a,c diamide. Cob(I)yrinate a,c diamide + ATP <=> Adenosyl cobyrinate a,c diamide + Triphosphate (R05220, EC 2.5.1.17). Catalysed by cob(I)alamin adenosyltransferase: LI86_03300; cob(I)alamin adenosyltransferase: LI86_15660.
  1-(5'-Phosphoribosyl)-5-amino-4-imidazolecarboxamide <=> 5-Amino-4-imidazolecarboxyamide. 1-(5'-Phosphoribosyl)-5-amino-4-imidazolecarboxamide + Diphosphate <=> 5-Amino-4-imidazolecarboxyamide + 5-Phospho-alpha-D-ribose 1-diphosphate (R04378, EC 2.4.2.7). Catalysed by adenine phosphoribosyltransferase: LI86_20340.
  IMP <=> Inosine. ATP + Inosine <=> ADP + IMP (R01131, EC 2.7.1.73). Catalysed by inosine kinase: LI86_20305.
  Hypoxanthine <=> Adenine. Adenine + H2O <=> Hypoxanthine + Ammonia (R01244, EC 3.5.4.2). Catalysed by adenine deaminase: LI86_08325.
  Hypoxanthine <=> Deoxyinosine. Deoxyinosine + Orthophosphate <=> Hypoxanthine + 2-Deoxy-D-ribose 1-phosphate (R02748, EC 2.4.2.1). Catalysed by purine-nucleoside phosphorylase: deoD.
  IMP <=> Hypoxanthine. IMP + Diphosphate <=> Hypoxanthine + 5-Phospho-alpha-D-ribose 1-diphosphate (R01132, EC 2.4.2.8). Catalysed by hypoxanthine phosphoribosyltransferase: LI86_22040.
  IMP <=> GMP. IMP + Ammonia + NADP+ <=> GMP + NADPH + H+ (R01134, EC 1.7.1.7). Catalysed by GMP reductase: LI86_22200.
  Dimethylallyl diphosphate <=> tRNA containing 6-isopentenyladenosine. Dimethylallyl diphosphate + tRNA adenine <=> Diphosphate + tRNA containing 6-isopentenyladenosine (R01122, EC 2.5.1.75). Catalysed by tRNA dimethylallyltransferase: miaA (LI86_24300).
  3-Methyl-2-oxobutanoic acid <=> L-Valine. L-Valine + Pyruvate <=> 3-Methyl-2-oxobutanoic acid + L-Alanine (R01215, EC 2.6.1.66). Catalysed by valine--pyruvate aminotransferase: avtA (LI86_00890); alanine-synthesizing transaminase: LI86_07670.
  2-Oxobutanoate <=> Propanoyl-CoA. 2-Oxobutanoate + CoA <=> Propanoyl-CoA + Formate (R06987, EC 2.3.1.54). Catalysed by formate C-acetyltransferase: LI86_09840, LI86_17380.
  alpha-D-Glucose <=> D-Fructose (R00878, EC 5.3.1.5). Catalysed by xylose isomerase: LI86_00925, LI86_23530.
  D-Fructose <=> D-Fructose 6-phosphate. ATP + D-Fructose <=> ADP + D-Fructose 6-phosphate (R00760, EC 2.7.1.4). Catalysed by fructokinase: LI86_05715, LI86_19635, LI86_20930.
  D-Fructose 1-phosphate <=> Glycerone phosphate. D-Fructose 1-phosphate <=> Glycerone phosphate + D-Glyceraldehyde (R02568, EC 4.1.2.13). Catalysed by fructose-bisphosphate aldolase, class II: LI86_04325, LI86_20870, LI86_26315; fructose-bisphosphate aldolase, class I: LI86_08360.
  D-Fructose 1-phosphate <=> D-Fructose 1,6-bisphosphate. ATP + D-Fructose 1-phosphate <=> ADP + D-Fructose 1,6-bisphosphate (R13203, EC 2.7.1.56). Catalysed by 1-phosphofructokinase: fruK (LI86_08095).
  D-Mannose <=> D-Mannose 6-phosphate. Protein N(pi)-phospho-L-histidine + D-Mannose <=> Protein histidine + D-Mannose 6-phosphate (R02630, EC 2.7.1.191). Catalysed by mannose PTS system EIIA component: LI86_19355; mannose PTS system EIIAB component: LI86_09610; mannose PTS system EIIC component: LI86_09605; mannose PTS system EIID component: LI86_09600.
  D-Fructose <=> D-Fructose 1-phosphate. Protein N(pi)-phospho-L-histidine + D-Fructose <=> Protein histidine + D-Fructose 1-phosphate (R03232, EC 2.7.1.202). Catalysed by fructose PTS system EIIA component: LI86_12745; fructose PTS system EIIB component: LI86_12755; fructose PTS system EIIBC or EIIC component: LI86_03005, LI86_08100, LI86_12760.
  alpha-D-Glucose <=> beta-D-Glucose (R01602, EC 5.1.3.3). Catalysed by aldose 1-epimerase: galM.
  beta-D-Glucose <=> beta-D-Glucose 6-phosphate. ATP + beta-D-Glucose <=> ADP + beta-D-Glucose 6-phosphate (R01600, EC 2.7.1.2). Catalysed by glucokinase: glk.
  alpha-D-Glucose 6-phosphate <=> alpha-D-Glucose. Protein N(pi)-phospho-L-histidine + D-Glucose <=> Protein histidine + alpha-D-Glucose 6-phosphate (R02738, EC 2.7.1.199). Catalysed by sugar PTS system EIIA component: LI86_07225; glucose PTS system EIICB or EIICBA component: LI86_16575; maltose/glucose PTS system EIICB component: LI86_14055.
  CTP <=> CMP. CTP + H2O <=> CMP + Diphosphate (R00515, EC 3.6.1.65, 3.6.1.9, 3.6.1.-). Catalysed by nucleoside triphosphate diphosphatase: mazG; nucleoside triphosphate pyrophosphatase: LI86_02480; (d)CTP diphosphatase: LI86_15960.
  CMP <=> Cytosine. CMP + H2O <=> Cytosine + D-Ribose 5-phosphate (R00510, EC 3.2.2.10). Catalysed by pyrimidine/purine-5'-nucleotide nucleosidase: LI86_05395.
  CMP <=> Cytidine. CMP + H2O <=> Cytidine + Orthophosphate (R00511, EC 3.1.3.5, 3.1.3.-). Catalysed by 5'-nucleotidase: LI86_18610; 5'/3'-nucleotidase: surE; pyrimidine 5'-nucleotidase: LI86_22910; 5'-nucleotidase / UDP-sugar diphosphatase: ushA.
  Cytidine <=> Uridine. Cytidine + H2O <=> Uridine + Ammonia (R01878, EC 3.5.4.5). Catalysed by cytidine deaminase: LI86_08175.
  Uridine <=> Uracil. Uridine + H2O <=> Uracil + D-Ribose (R01080, EC 3.2.2.3, 3.2.2.8). Catalysed by pyrimidine-specific ribonucleoside hydrolase: rihA (LI86_11835); non-specific riboncleoside hydrolase: LI86_22650.
  Uracil <=> Cytosine. Cytosine + H2O <=> Uracil + Ammonia (R00974, EC 3.5.4.1). Catalysed by cytosine/creatinine deaminase: LI86_01875, LI86_11170, LI86_18945.
  Cytidine <=> Cytosine. Cytidine + H2O <=> Cytosine + D-Ribose (R02137, EC 3.2.2.8). Catalysed by pyrimidine-specific ribonucleoside hydrolase: rihA; non-specific riboncleoside hydrolase: LI86_22650.
  Cytidine <=> Cytosine. Cytidine + Orthophosphate <=> Cytosine + alpha-D-Ribose 1-phosphate (R02296, EC 2.4.2.2). Catalysed by purine/pyrimidine-nucleoside phosphorylase: LI86_20940.
  CMP <=> Cytidine. ATP + Cytidine <=> ADP + CMP (R00513, EC 2.7.1.48). Catalysed by uridine kinase: LI86_08495.
  CMP <=> Cytidine. UTP + Cytidine <=> UDP + CMP (R00516). Catalysed by uridine kinase: LI86_08495.
  CMP <=> Cytidine. GTP + Cytidine <=> GDP + CMP (R00517, EC 2.7.1.48). Catalysed by uridine kinase: LI86_08495.
  CMP <=> Cytidine. dATP + Cytidine <=> dADP + CMP (R01548). Catalysed by uridine kinase: LI86_08495.
  CMP <=> Cytidine. dGTP + Cytidine <=> dGDP + CMP (R02091). Catalysed by uridine kinase: LI86_08495.
  CMP <=> Cytidine. dCTP + Cytidine <=> dCDP + CMP (R02371). Catalysed by uridine kinase: LI86_08495.
  CMP <=> Cytidine. dUTP + Cytidine <=> dUDP + CMP (R02372). Catalysed by uridine kinase: LI86_08495.
  CDP <=> CMP. ATP + CMP <=> ADP + CDP (R00512, EC 2.7.4.25). Catalysed by CMP/dCMP kinase: cmk (LI86_17350).
  dCTP <=> dCMP. dCTP + H2O <=> dCMP + Diphosphate (R01668, EC 3.6.1.65). Catalysed by (d)CTP diphosphatase: LI86_15960.
  dCTP <=> dUTP. dCTP + H2O <=> dUTP + Ammonia (R02325, EC 3.5.4.13). Catalysed by dCTP deaminase: LI86_08500.
  dUDP <=> dUMP. ATP + dUMP <=> ADP + dUDP (R02098, EC 2.7.4.9). Catalysed by dTMP kinase: LI86_16590.
  dUTP <=> UTP. UTP + Formate <=> dUTP + CO2 + H2O (R11635, EC 1.1.98.6). Catalysed by ribonucleoside-triphosphate reductase (formate): LI86_23915.
  CTP <=> dCTP. CTP + Formate <=> dCTP + CO2 + H2O (R11636, EC 1.1.98.6). Catalysed by ribonucleoside-triphosphate reductase (formate): LI86_23915.
  Glutaconyl-1-CoA <=> Crotonoyl-CoA. Glutaconyl-1-CoA <=> Crotonoyl-CoA + CO2 (R03028, EC 1.3.8.6, 7.2.4.5). Catalysed by carboxybiotin decarboxylase: LI86_22620.
  Cadaverine <=> 5-Aminopentanal. Cadaverine + H2O + Oxygen <=> 5-Aminopentanal + Ammonia + Hydrogen peroxide (R06740, EC 1.4.3.21). Catalysed by primary-amine oxidase: tynA (LI86_14290).
  L-Serine <=> D-Serine (R00589, EC 5.1.1.10). Catalysed by amino-acid racemase: LI86_04855.
  D-Serine <=> Pyruvate. D-Serine <=> Pyruvate + Ammonia (R00221, EC 4.3.1.18). Catalysed by D-serine dehydratase: LI86_00125, LI86_23135.
  L-Serine <=> Dehydroalanine. L-Serine <=> Dehydroalanine + H2O (R00590, EC 4.3.1.17). Catalysed by L-serine dehydratase: LI86_05385, LI86_09630.
  L-Serine <=> L-Cysteine. L-Serine + Hydrogen sulfide <=> L-Cysteine + H2O (R00891, EC 4.2.1.22). Catalysed by cystathionine beta-synthase: LI86_03740.
  L-Serine <=> 5,10-Methylenetetrahydromethanopterin. L-Serine + 5,6,7,8-Tetrahydromethanopterin <=> 5,10-Methylenetetrahydromethanopterin + Glycine + H2O (R09099, EC 2.1.2.1). Catalysed by glycine hydroxymethyltransferase: LI86_06665.
  D-Glycerate <=> 2-Hydroxy-3-oxopropanoate. D-Glycerate + NAD+ <=> 2-Hydroxy-3-oxopropanoate + NADH + H+ (R01745, EC 1.1.1.60). Catalysed by 2-hydroxy-3-oxopropionate reductase: garR (LI86_03055).
  D-Glycerate <=> 2-Hydroxy-3-oxopropanoate. D-Glycerate + NADP+ <=> 2-Hydroxy-3-oxopropanoate + NADPH + H+ (R01747, EC 1.1.1.60). Catalysed by 2-hydroxy-3-oxopropionate reductase: garR.
  Chitin <=> N-Acetyl-D-glucosamine. Chitin + H2O <=> N-Acetyl-D-glucosamine + Chitin (R01206, EC 3.2.1.14). Catalysed by chitinase: LI86_16065.
  Chitin <=> Chitobiose. Chitin + H2O <=> Chitobiose + Chitin (R02334, EC 3.2.1.14). Catalysed by chitinase: LI86_16065.
  Chitobiose <=> N-Acetyl-D-glucosamine. Chitobiose + H2O <=> 2 N-Acetyl-D-glucosamine (R00022, EC 3.2.1.52). Catalysed by beta-N-acetylhexosaminidase: LI86_16550.
  Uroporphyrinogen I <=> Coproporphyrinogen I. Uroporphyrinogen I <=> Coproporphyrinogen I + 4 CO2 (R04972, EC 4.1.1.37). Catalysed by uroporphyrinogen decarboxylase: hemE.
  Heme <=> Heme O. Heme + H2O + trans,trans-Farnesyl diphosphate <=> Heme O + Diphosphate (R07411, EC 2.5.1.141). Catalysed by heme o synthase: LI86_20655.
  Hydroxyproline <=> L-1-Pyrroline-3-hydroxy-5-carboxylate. Hydroxyproline + NAD+ <=> L-1-Pyrroline-3-hydroxy-5-carboxylate + NADH + H+ (R03291, EC 1.5.1.2). Catalysed by pyrroline-5-carboxylate reductase: LI86_20970.
  Hydroxyproline <=> L-1-Pyrroline-3-hydroxy-5-carboxylate. Hydroxyproline + NADP+ <=> L-1-Pyrroline-3-hydroxy-5-carboxylate + NADPH + H+ (R03293, EC 1.5.1.2). Catalysed by pyrroline-5-carboxylate reductase: LI86_20970.
  alpha-D-Ribose 1-phosphate <=> D-Ribose 5-phosphate (R01057, EC 5.4.2.2, 5.4.2.7). Catalysed by phosphoglucomutase: LI86_18530; phosphopentomutase: LI86_22865.
  UMP <=> UTP. UTP + H2O <=> UMP + Diphosphate (R00662, EC 3.6.1.9, 3.6.1.-). Catalysed by nucleoside triphosphate diphosphatase: mazG; nucleoside triphosphate pyrophosphatase: LI86_02480; UTP pyrophosphatase: LI86_03180.
  UMP <=> Uridine. UMP + H2O <=> Uridine + Orthophosphate (R00963, EC 3.1.3.5, 3.1.3.-). Catalysed by 5'-nucleotidase: LI86_18610; 5'/3'-nucleotidase: surE; pyrimidine 5'-nucleotidase: LI86_22910; 5'-nucleotidase / UDP-sugar diphosphatase: ushA.
  UMP <=> Uracil. UMP + Diphosphate <=> Uracil + 5-Phospho-alpha-D-ribose 1-diphosphate (R00966, EC 2.4.2.9). Catalysed by uracil phosphoribosyltransferase: upp (LI86_06925).
  UMP <=> Uridine. UTP + Uridine <=> UDP + UMP (R00967). Catalysed by uridine kinase: LI86_08495.
  UMP <=> Uridine. GTP + Uridine <=> GDP + UMP (R00968, EC 2.7.1.48). Catalysed by uridine kinase: LI86_08495.
  UMP <=> Uridine. ITP + Uridine <=> IDP + UMP (R00970). Catalysed by uridine kinase: LI86_08495.
  UMP <=> Uridine. dGTP + Uridine <=> dGDP + UMP (R01880). Catalysed by uridine kinase: LI86_08495.
  UMP <=> Uridine. dTTP + Uridine <=> dTDP + UMP (R02097). Catalysed by uridine kinase: LI86_08495.
  UMP <=> Uridine. dCTP + Uridine <=> dCDP + UMP (R02327). Catalysed by uridine kinase: LI86_08495.
  UMP <=> Uridine. dUTP + Uridine <=> dUDP + UMP (R02332). Catalysed by uridine kinase: LI86_08495.
  UMP <=> Uracil. UMP + H2O <=> Uracil + D-Ribose 5-phosphate (R12955, EC 3.2.2.10). Catalysed by pyrimidine/purine-5'-nucleotide nucleosidase: LI86_05395.
  Riboflavin <=> FMN. FMN + H2O <=> Riboflavin + Orthophosphate (R00548, EC 3.1.3.102, 3.1.3.2). Catalysed by 4-phytase / acid phosphatase: LI86_18965; acid phosphatase (class B): LI86_25030; acid phosphatase (class A): LI86_15990; FMN hydrolase / 5-amino-6-(5-phospho-D-ribitylamino)uracil phosphatase: LI86_17685; FMN hydrolase / 5-amino-6-(5-phospho-D-ribitylamino)uracil phosphatase: LI86_25715.
  Thiamin diphosphate <=> Thiamin monophosphate. Thiamin diphosphate + H2O <=> Thiamin monophosphate + Orthophosphate (R00615, EC 3.6.1.-). Catalysed by ribosome biogenesis GTPase / thiamine phosphate phosphatase: LI86_24360.

The pathway described above: Metabolic pathways - Klebsiella pneumoniae 34618
KEGG pathway kpnu01100
